MetaCyc:glycolysis I (from glucose 6-phosphate) in Arabidopsis thaliana
Subsystem of Model Exported from COBRA Toolbox (emilpaulitz/PCM), a genome-scale metabolic model of Arabidopsis thaliana. It holds 11 reactions and 45 genes.

- 2-Phosphoglycerate <=> H2O, water + Phosphoenolpyruvate in the chloroplast. 2-phospho-D-glycerate hydro-lyase (phosphoenolpyruvate-forming) (EC 4.2.1.11), encoded by ENO1 or lcl_NC_003070.9_prot_NP_177543.1_11345.
- H2O, water + Fructose 1,6-bisphosphate => Orthophosphate + 2 H+, proton + D-Fructose 6-phosphate in the chloroplast. D-Fructose-1,6-bisphosphate 1-phosphohydrolase (EC 3.1.3.11), encoded by HCEF1 or lcl_NC_003074.8_prot_NP_001190083.1_7657 or lcl_NC_003074.8_prot_NP_190973.1_7656.
- Adenosine 5-triphosphate + H+, proton + D-Fructose 6-phosphate => Adenosine 5-diphosphate + Fructose 1,6-bisphosphate in the chloroplast. ATP:D-fructose-6-phosphate 1-phosphotransferase (EC 2.7.1.11), encoded by PFK5 or PFK4 or lcl_NC_003071.7_prot_NP_850025.1_2612 or lcl_NC_003076.8_prot_NP_001032120.1_9798 or lcl_NC_003076.8_prot_NP_200966.2_9797.
- Adenosine 5-triphosphate + 3-Phosphoglycerate <=> Adenosine 5-diphosphate + 3-Phospho-D-glyceroyl phosphate in the chloroplast. ATP:3-phospho-D-glycerate 1-phosphotransferase (EC 2.7.2.3), encoded by AT1G56190 or PGK1 or lcl_NC_003070.9_prot_NP_001117503.1_8397 or lcl_NC_003070.9_prot_NP_176015.1_8396 or lcl_NC_003070.9_prot_NP_178073.1_12308 or lcl_NC_003070.9_prot_NP_849907.1_12309 or lcl_NC_003074.8_prot_NP_187884.1_2288.
- Adenosine 5-diphosphate + Phosphoenolpyruvate + H+, proton => Adenosine 5-triphosphate + Pyruvate in the chloroplast. Pyr kinase (EC 2.7.1.40), encoded by (lcl_NC_003070.9_prot_NP_564402.1_5868 and lcl_NC_003074.8_prot_NP_566720.1_4280) or (lcl_NC_003074.8_prot_NP_566720.1_4280 and lcl_NC_003076.8_prot_NP_200104.1_8164). KEGG R00200.
- H2O, water + Adenosine 5-triphosphate + Pyruvate => Orthophosphate + Adenosine 5-monophosphate + Phosphoenolpyruvate + 2 H+, proton in the chloroplast. ATP:pyruvate,water phosphotransferase (EC 2.7.9.2), encoded by GRMZM2G412611_T01.CDS. Evidence and GPR from Uniprot or BRENDA
- Nicotinamide adenine dinucleotide + Orthophosphate + Glyceraldehyde 3-phosphate <=> Nicotinamide adenine dinucleotide - reduced + H+, proton + 3-Phospho-D-glyceroyl phosphate in the chloroplast. D-glyceraldehyde-3-phosphate:NAD+ oxidoreductase (phosphorylating) (EC 1.2.1.12, 1.2.1.59), encoded by GAPCP-2 or GAPCP-1 or lcl_NC_003070.9_prot_NP_173080.1_3112 or lcl_NC_003070.9_prot_NP_178071.1_12306.
- Fructose 1,6-bisphosphate <=> 4 H+, proton + Dihydroxyacetone phosphate + Glyceraldehyde 3-phosphate in the chloroplast. D-fructose-1,6-bisphosphate D-glyceraldehyde-3-phosphate-lyase (glycerone-phosphate-forming) (EC 4.1.2.13), encoded by PDE345 or FBA1 or FBA2 or lcl_NC_003071.7_prot_NP_001031386.1_2411 or lcl_NC_003071.7_prot_NP_001031387.1_2409 or lcl_NC_003071.7_prot_NP_178224.1_24 or lcl_NC_003071.7_prot_NP_565508.1_2410 or lcl_NC_003075.7_prot_NP_568049.1_7217 or lcl_NC_003075.7_prot_NP_974710.1_7218.
- Glyceraldehyde 3-phosphate <=> Dihydroxyacetone phosphate in the chloroplast. D-glyceraldehyde-3-phosphate aldose-ketose-isomerase (EC 5.3.1.1), encoded by TIM or lcl_NC_003071.7_prot_NP_001077931.1_2369 or lcl_NC_003071.7_prot_NP_001323967.1_2370 or lcl_NC_003071.7_prot_NP_179713.1_2371.
- alpha-D-Glucose 6-phosphate <=> D-Fructose 6-phosphate in the chloroplast. alpha-D-Glucose 6-phosphate ketol-isomerase (EC 5.3.1.9), encoded by PGI1 or lcl_NC_003075.7_prot_NP_001078444.1_4396 or lcl_NC_003075.7_prot_NP_194193.2_4395.
- 2-Phosphoglycerate <=> 3-Phosphoglycerate in the chloroplast. D-phosphoglycerate 2,3-phosphomutase (EC 5.4.2.11, 5.4.2.12), encoded by PGM or lcl_NC_003070.9_prot_NP_001321168.1_4178 or lcl_NC_003070.9_prot_NP_177928.2_12045 or lcl_NC_003070.9_prot_NP_564161.1_4179.

Genes: ENO1, lcl_NC_003070.9_prot_NP_177543.1_11345, PFK5, PFK4, lcl_NC_003071.7_prot_NP_850025.1_2612, lcl_NC_003076.8_prot_NP_001032120.1_9798, lcl_NC_003076.8_prot_NP_200966.2_9797, HCEF1, lcl_NC_003074.8_prot_NP_001190083.1_7657, lcl_NC_003074.8_prot_NP_190973.1_7656, TIM, lcl_NC_003071.7_prot_NP_001077931.1_2369, lcl_NC_003071.7_prot_NP_001323967.1_2370, lcl_NC_003071.7_prot_NP_179713.1_2371, GAPCP-2, GAPCP-1, lcl_NC_003070.9_prot_NP_173080.1_3112, lcl_NC_003070.9_prot_NP_178071.1_12306, PDE345, FBA1, FBA2, lcl_NC_003071.7_prot_NP_001031386.1_2411, lcl_NC_003071.7_prot_NP_001031387.1_2409, lcl_NC_003071.7_prot_NP_178224.1_24, lcl_NC_003071.7_prot_NP_565508.1_2410, lcl_NC_003075.7_prot_NP_568049.1_7217, lcl_NC_003075.7_prot_NP_974710.1_7218, AT1G56190, PGK1, lcl_NC_003070.9_prot_NP_001117503.1_8397, lcl_NC_003070.9_prot_NP_176015.1_8396, lcl_NC_003070.9_prot_NP_178073.1_12308, lcl_NC_003070.9_prot_NP_849907.1_12309, lcl_NC_003074.8_prot_NP_187884.1_2288, PGM, lcl_NC_003070.9_prot_NP_001321168.1_4178, lcl_NC_003070.9_prot_NP_177928.2_12045, lcl_NC_003070.9_prot_NP_564161.1_4179, PGI1, lcl_NC_003075.7_prot_NP_001078444.1_4396, lcl_NC_003075.7_prot_NP_194193.2_4395, lcl_NC_003070.9_prot_NP_564402.1_5868, lcl_NC_003074.8_prot_NP_566720.1_4280, lcl_NC_003076.8_prot_NP_200104.1_8164, GRMZM2G412611_T01.CDS